Cyanoamino acid metabolism - Enterobacter hormaechei subsp. xiangfangensis 34399
KEGG pathway eclx00460
Organism: Enterobacter hormaechei subsp. xiangfangensis 34399 (Prokaryotes > Bacteria > Enterobacteria > Enterobacter)
Derived from the reference map by orthology, which does not show that the pathway is active here.
Class: Metabolism > Metabolism of other amino acids

Reactions:
L-Aspartate => L-Asparagine. ATP + L-Aspartate + Ammonia <=> AMP + Diphosphate + L-Asparagine (R00483, EC 6.3.1.1). Catalysed by aspartate--ammonia ligase: LI66_22695.
L-Asparagine => L-Aspartate. L-Asparagine + H2O <=> L-Aspartate + Ammonia (R00485, EC 3.5.1.1). Catalysed by L-asparaginase: ansA (LI66_08920); L-asparaginase / beta-aspartyl-peptidase: LI66_07020.
3-Cyano-L-alanine => gamma-Glutamyl-beta-cyanoalanine. 3-Cyano-L-alanine + L-Glutamate <=> gamma-Glutamyl-beta-cyanoalanine + H2O (R03970, EC 2.3.2.2). Catalysed by gamma-glutamyltranspeptidase / glutathione hydrolase: ggt (LI66_21155).
3-Aminopropiononitrile => gamma-Glutamyl-beta-aminopropiononitrile. 3-Aminopropiononitrile + L-Glutamate <=> gamma-Glutamyl-beta-aminopropiononitrile + H2O (R03971, EC 2.3.2.2). Catalysed by gamma-glutamyltranspeptidase / glutathione hydrolase: ggt.
Dhurrin => (S)-4-Hydroxymandelonitrile. Dhurrin + H2O <=> (S)-4-Hydroxymandelonitrile + beta-D-Glucose (R10035, EC 3.2.1.21). Catalysed by beta-glucosidase: LI66_14825.
Glycine <=> L-Serine. 5,10-Methylenetetrahydrofolate + Glycine + H2O <=> Tetrahydrofolate + L-Serine (R00945, EC 2.1.2.1). Catalysed by glycine hydroxymethyltransferase: LI66_16330.
Prunasin => Mandelonitrile. Prunasin + H2O <=> Mandelonitrile + D-Glucose (R02558, EC 3.2.1.21). Catalysed by beta-glucosidase: LI66_14825.
Amygdalin => Prunasin. Prunasin + D-Glucose <=> Amygdalin + H2O (R02985, EC 3.2.1.21). Catalysed by beta-glucosidase: LI66_14825.
Lotaustralin => (2R)-2-Hydroxy-2-methylbutanenitrile. Lotaustralin + H2O <=> (2R)-2-Hydroxy-2-methylbutanenitrile + beta-D-Glucose (R10039, EC 3.2.1.21). Catalysed by beta-glucosidase: LI66_14825.
Linamarin => Acetone cyanohydrin. Linamarin + H2O <=> Acetone cyanohydrin + beta-D-Glucose (R10040, EC 3.2.1.21). Catalysed by beta-glucosidase: LI66_14825.
